# Cardiolipin Biosynthesis CL(16:0/17:0/i-19:0/a-25:0) (SMP0664467)

Organism: Rattus norvegicus
Category: Metabolite Pathway / Metabolic
Propagated by homology from SMP0223957

## Description
Cardiolipin (CL) is an important component of the inner mitochondrial membrane where it constitutes about 20% of the total lipid composition. It is essential for the optimal function of numerous enzymes that are involved in mitochondrial energy metabolism (Wikipedia). Cardiolipin biosynthesis occurs mainly in the mitochondria, but there also exists an alternative synthesis route for CDP-diacylglycerol that takes place in the endoplasmic reticulum. This second route may supplement this pathway. All membrane-localized enzymes are coloured dark green in the image. First, dihydroxyacetone phosphate (or glycerone phosphate) from glycolysis is used by the cytosolic enzyme glycerol-3-phosphate dehydrogenase [NAD(+)] to synthesize sn-glycerol 3-phosphate. Second, the mitochondrial outer membrane enzyme glycerol-3-phosphate acyltransferase esterifies an acyl-group to the sn-1 position of sn-glycerol 3-phosphate to form 1-acyl-sn-glycerol 3-phosphate (lysophosphatidic acid or LPA). Third, the enzyme 1-acyl-sn-glycerol-3-phosphate acyltransferase converts LPA into phosphatidic acid (PA or 1,2-diacyl-sn-glycerol 3-phosphate) by esterifying an acyl-group to the sn-2 position of the glycerol backbone. PA is then transferred to the inner mitochondrial membrane to continue cardiolipin synthesis. Fourth, magnesium-dependent phosphatidate cytidylyltransferase catalyzes the conversion of PA into CDP-diacylglycerol. Fifth, CDP-diacylglycerol--glycerol-3-phosphate 3-phosphatidyltransferase synthesizes phosphatidylglycerophosphate (PGP). Sixth, phosphatidylglycerophosphatase and protein-tyrosine phosphatase dephosphorylates PGP to form phosphatidylglycerol (PG). Last, cardiolipin synthase catalyzes the synthesis of cardiolipin by transferring a phosphatidyl group from a second CDP-diacylglycerol to PG. It requires a divalent metal cation cofactor.

## References
PMID 15057822, PMID 22673903, PMID 15489334, PMID 15632090